AGORA2 Escherichia coli p0305293 12: Drug metabolism
Organism: Escherichia coli p0305293 12
185 reactions and 4 genes.

reaction | equation | compartment | EC | gene rule | PMID
1HIBUP_S_GLCAASE: 1-hydroxy S-ibuprofen beta-glucuronidase | 1-hydroxy S-ibuprofen-glucuronide + H2O -> 1-hydroxy S-ibuprofen + D-glucuronate + H+ | cytosol | - | 1116100.3.2166_56.peg | -
1HMDGLUC_GLCAASE: 1-OH-midazolam-glucuronide beta-glucuronidase | 1-OH-midazolam-glucuronide + H2O -> 1-OH-midazolam + D-glucuronate | cytosol | - | 1116100.3.2166_56.peg | -
2HATVACIDGLUC_GLCAASE: 2-hydroxy-atorvastatin-acyl-glucuronide beta-glucuronidase | 2-hydroxy-atorvastatin-acyl-glucuronide + H2O -> 2-hydroxy-atorvastatin-acid / ortho-hydroxy-atorvastatin acid + D-glucuronate + H+ | cytosol | - | 1116100.3.2166_56.peg | -
2HATVLACGLUC_GLCAASE: 2-hydroxy-atorvastatin-lactone-glucuronide beta-glucuronidase | 2-hydroxy-atorvastatin-lactone-glucuronide + H2O -> 2-hydroxy-atorvastatin-lactone / ortho-hydroxy-atorvastatin lactone + D-glucuronate | cytosol | - | 1116100.3.2166_56.peg | -
2HIBUP_S_GLCAASE: 2-hydroxy-S-ibuprofen beta-glucuronidase | 2-hydroxy S-ibuprofen-glucuronide + H2O -> 2-hydroxy-S-ibuprofen + D-glucuronate + H+ | cytosol | - | 1116100.3.2166_56.peg | -
2OH_CBZ_GLC_GLCAASE: 2-Hydroxy Carbamazepine Glucuronide beta-glucuronidase | 2-Hydroxy Carbamazepine Glucuronide + H2O -> 2-Hydroxycarbamazepine + D-glucuronate | cytosol | - | 1116100.3.2166_56.peg | -
2OH_MTZ_GLC_GLCAASE: 2-Hydroxymetronidazole Glucuronide beta-glucuronidase | 2-Hydroxymetronidazole Glucuronide + H2O -> 2-Hydroxymetronidazole + D-glucuronate | cytosol | - | 1116100.3.2166_56.peg | -
3HIBUP_S_GLCAASE: 3-hydroxy S-ibuprofen beta-glucuronidase | 3-hydroxy S-ibuprofen-glucuronide + H2O -> 3-hydroxy S-ibuprofen + D-glucuronate + H+ | cytosol | - | 1116100.3.2166_56.peg | -
3OH_CBZ_GLC_GLCAASE: 3-Hydroxy Carbamazepine Glucuronide beta-glucuronidase | 3-Hydroxy Carbamazepine Glucuronide + H2O -> 3-Hydroxycarbamazepine + D-glucuronate | cytosol | - | 1116100.3.2166_56.peg | -
3OH_DLOR_GLC_GLCAASE: 3-Hydroxydesloratadine Glucuronide beta-glucuronidase | 3-Hydroxydesloratadine Glucuronide + H2O -> 3-Hydroxydesloratadine + D-glucuronate | cytosol | - | 1116100.3.2166_56.peg | -
3OH_MDEA_GLC_GLCAASE: 3-Hydroxy N-Desethylamiodarone Glucuronide (3-Hydroxy_MDEA_Glc) (M15) beta-glucuronidase | 3-Hydroxy N-Desethylamiodarone Glucuronide (3-Hydroxy_MDEA_Glc) (M15) + H2O -> 3-Hydroxy N-Desethylamiodarone (3-Hydroxy_MDEA) (M8) + D-glucuronate | cytosol | - | 1116100.3.2166_56.peg | -
3OH_MXN_GLC_GLCAASE: 3-Hydroxymorphinan O-Glucuronide beta-glucuronidase | 3-Hydroxymorphinan O-Glucuronide + H2O -> 3-Hydroxymorphinan + D-glucuronate | cytosol | - | 1116100.3.2166_56.peg | -
4DH_TPNO_1GLC_GLCAASE: 4-Dehydroxytempol 1-O-Glucuronide beta-glucuronidase | 4-Dehydroxytempol 1-O-Glucuronide + H2O -> 4-Dehydroxytempol + D-glucuronate + H+ | cytosol | - | 1116100.3.2166_56.peg | -
4HMDGLUC_GLCAASE: 4-OH-midazolam-glucuronide beta-glucuronidase | 4-OH-midazolam-glucuronide + H2O -> 4-OH-midazolam + D-glucuronate | cytosol | - | 1116100.3.2166_56.peg | -
4OH_DCF_GLC_GLCAASE: 4-Hydroxydiclofenac Glucuronide beta-glucuronidase | 4-Hydroxydiclofenac Glucuronide + H2O -> 4-Hydroxydiclofenac + D-glucuronate + H+ | cytosol | - | 1116100.3.2166_56.peg | -
4OH_KP_GLC_GLCAASE: 4-Hydroxybenzyl Ketoprofen Glucuronide beta-glucuronidase | 4-Hydroxybenzyl Ketoprofen Glucuronide + H2O -> 4-Hydroxybenzyl Ketoprofen + D-glucuronate + H+ | cytosol | - | 1116100.3.2166_56.peg | -
4OH_LEVOLE_GLC_GLCAASE: 4-Hydroxy Levamisole Glucuronide beta-glucuronidase | 4-Hydroxy Levamisole Glucuronide + H2O -> 4-Hydroxy Levamisole (M1) + D-glucuronate | cytosol | - | 1116100.3.2166_56.peg | -
4OH_METH_GLC_GLCAASE: 4-Hydroxymethamphetamine Glucuronide beta-glucuronidase | 4-Hydroxymethamphetamine Glucuronide + H2O -> 4-Hydroxymethamphetamine + D-glucuronate + H+ | cytosol | - | 1116100.3.2166_56.peg | -
4OH_PROPL_GLC_GLCAASE: 4-Hydroxypropranolol Glucuronide beta-glucuronidase | 4-Hydroxypropranolol Glucuronide + H2O -> 4-Hydroxypropanolol + D-glucuronate | cytosol | - | 1116100.3.2166_56.peg | -
4OH_TRZ_GLC_GLCAASE: 4-Hydroxy Triazolam Glucuronide beta-glucuronidase | 4-Hydroxy Triazolam Glucuronide + H2O -> 4-Hydroxytriazolam + D-glucuronate | cytosol | - | 1116100.3.2166_56.peg | -
4OH_VCZ_GLC_GLCAASE: 4-Hydroxyvoriconazole Glucuronide beta-glucuronidase | 4-Hydroxyvoriconazole Glucuronide + H2O -> 4-Hydroxyvoriconazole + D-glucuronate + H+ | cytosol | - | 1116100.3.2166_56.peg | -
56DFURADH: Dihydrouracil Dehydrogenase (NADP) (5,6-dihydro-fluorouracil) | 5,6-Dihydro-5-fluorouracil + NADP+ <-> 5-Fluorouracil + H+ + NADPH | cytosol | - | 1116100.3.2726_36.peg | -
5OHFVSGLU_GLCAASE: 5-hydroxy-fluvastatin-glucuronide beta-glucuronidase | 5-hydroxy-fluvastatin-glucuronide + H2O -> 5-hydroxy-fluvastatin + D-glucuronate | cytosol | - | 1116100.3.2166_56.peg | -
5OH_SULFP_GLC_GLCAASE: 5-Hydroxy-Sulfapyridine-O-Glucuronide beta-glucuronidase | 5-Hydroxy-Sulfapyridine-O-Glucuronide + H2O -> 5-Hydroxy-Sulfapyridine + D-glucuronate + H+ | cytosol | - | 1116100.3.2166_56.peg | -
6BHGLZGLC_GLCAASE: 6-beta-OH-gliclazide-glucuronide beta-glucuronidase | 6-beta-OH-gliclazide-glucuronide + H2O -> 6-beta-OH-gliclazide + D-glucuronate | cytosol | - | 1116100.3.2166_56.peg | -
6OHFVSGLU_GLCAASE: 6-hydroxy-fluvastatin-glucuronide beta-glucuronidase | 6-hydroxy-fluvastatin-glucuronide + H2O -> 6-hydroxy-fluvastatin + D-glucuronate | cytosol | - | 1116100.3.2166_56.peg | -
7BHGLZ_GLCAASE: 7-beta-OH-gliclazide beta-glucuronidase | 7-beta-OH-gliclazide-glucuronide + H2O -> 7-beta-OH-gliclazide + D-glucuronate | cytosol | - | 1116100.3.2166_56.peg | -
7OH_EFV_GLC_GLCAASE: 7-hydroxy-Efavirenz Glucuronide beta-glucuronidase | 7-hydroxy-Efavirenz Glucuronide + H2O -> 7-hydroxy-Efavirenz + D-glucuronate + H+ | cytosol | - | 1116100.3.2166_56.peg | -
814DIOH_EFV_GLC_GLCAASE: 8 14-Dihydroxyefavirenz Glucuronide beta-glucuronidase | 8,14-Dihydroxyefavirenz Glucuronide + H2O -> 8,14-Dihydroxyefavirenz + D-glucuronate + H+ | cytosol | - | 1116100.3.2166_56.peg | -
8OH_EFV_GLC_GLCAASE: 8-hydroxy-Efavirenz Glucuronide beta-glucuronidase | 8-hydroxy-Efavirenz Glucuronide + H2O -> 8-hydroxy-Efavirenz + D-glucuronate + H+ | cytosol | - | 1116100.3.2166_56.peg | -
AC5ASAc: 5-aminosalicylic acid acetylation | 5-Aminosalicylic Acid (Mesalamine) + Acetyl-CoA -> N-Acetyl-5-Aminosalicylic Acid + CoA | cytosol | - | 1116100.3.1971_48.peg | -
ACMPGLU_GLCAASE: Acetaminophen glucuronide beta-glucuronidase | Acetaminophen glucuronide + H2O -> acetaminophen/ paracetamol + D-glucuronate | cytosol | - | 1116100.3.2166_56.peg | -
ACMP_GLC_GLCAASE: Acetaminophen Glucuronide beta-glucuronidase | Acetaminophen Glucuronide + H2O -> acetaminophen/ paracetamol + D-glucuronate | cytosol | - | 1116100.3.2166_56.peg | -
AC_AMN_B_GLY_GLC_GLCAASE: Acetyl 4-Aminobenzoylglycine Glucuronide beta-glucuronidase | Acetyl 4-Aminobenzoylglycine Glucuronide + H2O -> Acetyl 4-Aminobenzoylglycine + D-glucuronate | cytosol | - | 1116100.3.2166_56.peg | -
ALKP_R788epp: Glycerone Phosphate Phosphohydrolase (Fostamatinib), periplasmatic | O2 [periplasm] + R788 (Fostamatinib) [periplasm] -> CO2 [periplasm] + H+ [cytosol] + phosphate [cytosol] + R406 [periplasm] | several | - | - | -
ALPZ_4OH_GLC_GLCAASE: 4-Hydroxyalprazolam Glucuronide beta-glucuronidase | 4-Hydroxyalprazolam Glucuronide + H2O -> 4-Hydroxyalprazolam + D-glucuronate | cytosol | - | 1116100.3.2166_56.peg | -
ALPZ_AOH_GLC_GLCAASE: Alpha-Hydroxyalprazolam Glucuronide beta-glucuronidase | Alpha-Hydroxyalprazolam Glucuronide + H2O -> Alpha-Hydroxyalprazolam + D-glucuronate | cytosol | - | 1116100.3.2166_56.peg | -
AM14_GLC_GLCAASE: Desmethylalfentanil Glucuronide (AM14 Glucuronide) beta-glucuronidase | Desmethylalfentanil Glucuronide (AM14 Glucuronide) + H2O -> Desmethylalfentanil (AM14) + D-glucuronate + H+ | cytosol | - | 1116100.3.2166_56.peg | -
AM1CGLC_GLCAASE: AM1c-glucuronide (cyclosporine) beta-glucuronidase | AM1c-glucuronide (cyclosporine) + H2O -> AM1c (cyclosporine) + D-glucuronate | cytosol | - | 1116100.3.2166_56.peg | -
AM5_GLC_GLCAASE: N-(4-Hydroxyphenyl)Propanamide Glucuronide (AM5 Glucuronide) beta-glucuronidase | N-(4-Hydroxyphenyl)Propanamide Glucuronide (AM5 Glucuronide) + H2O -> N-(4-Hydroxyphenyl)Propanamide (AM5) + D-glucuronate + H+ | cytosol | - | 1116100.3.2166_56.peg | -
AM6_GLC_GLCAASE: Desmethylnoralfentanil Glucuronide (AM6 Glucuronide) beta-glucuronidase | Desmethylnoralfentanil Glucuronide (AM6 Glucuronide) + H2O -> Desmethylnoralfentanil (AM6) + D-glucuronate + H+ | cytosol | - | 1116100.3.2166_56.peg | -
AMIO_C_GLC_GLCAASE: Carboxylamiodarone Glucuronide (M19) beta-glucuronidase | Carboxylamiodarone Glucuronide (M19) + H2O -> Carboxylamiodarone (M12) + D-glucuronate + H+ | cytosol | - | 1116100.3.2166_56.peg | -
AMIO_GLC_GLCAASE: Amiodarone Glucuronide (M16) beta-glucuronidase | Amiodarone Glucuronide (M16) + H2O -> Amiodarone + D-glucuronate + H+ | cytosol | - | 1116100.3.2166_56.peg | -
AMNTD_M6_GLC_GLCAASE: Amantadine M6 Glucuronide beta-glucuronidase | Amantadine M6 Glucuronide + H2O -> Oxidation Product Of M3 M6 + D-glucuronate | cytosol | - | 1116100.3.2166_56.peg | -
AMN_B_GLY_GLC_GLCAASE: 4-Aminobenzoylglycine Glucuronide beta-glucuronidase | 4-Aminobenzoylglycine Glucuronide + H2O -> 4-Aminobenzoylglycine + D-glucuronate | cytosol | - | 1116100.3.2166_56.peg | -
ATVACYLGLUC_GLCAASE: atorvastatin-acyl-glucuronide / G2 beta-glucuronidase | atorvastatin-acyl-glucuronide / G2 -> atorvastatin-lactone + D-glucuronate | cytosol | - | 1116100.3.2166_56.peg | -
ATVETHGLUC_GLCAASE: atorvastatin-ether-glucuronide -G1 beta-glucuronidase | atorvastatin-ether-glucuronide -G1 + 2 H2O -> atorvastatin-acid + 2 D-glucuronate | cytosol | - | 1116100.3.2166_56.peg | -
ATVLACGLUC_GLCAASE: atorvastatin-lactone-ether-glucuronide / G3 beta-glucuronidase | atorvastatin-lactone-ether-glucuronide / G3 + H2O -> atorvastatin-lactone + D-glucuronate | cytosol | - | 1116100.3.2166_56.peg | -
BHPM_GLC_GLCAASE: Bis-(P-Hydroxy-Phenyl)-Pyridyl-2-Methane Glucuronide beta-glucuronidase | Bis-(P-Hydroxy-Phenyl)-Pyridyl-2-Methane Glucuronide + H2O -> (Bis-(P-Hydroxyphenyl)-Pyridyl-2-Methane + D-glucuronate + H+ | cytosol | - | 1116100.3.2166_56.peg | -
BILR_M10_GLCAASE: BILR M10 beta-glucuronidase | BILR M10 + H2O -> BILR 355 + D-glucuronate + H+ | cytosol | - | 1116100.3.2166_56.peg | -
BILR_M12_GLCAASE: BILR M12 beta-glucuronidase | BILR M12 + H2O -> BILR M7 + D-glucuronate + H+ | cytosol | - | 1116100.3.2166_56.peg | -
BILR_M15_GLCAASE: BILR M15 beta-glucuronidase | BILR M15 + H2O -> BILR M14 + D-glucuronate + H+ | cytosol | - | 1116100.3.2166_56.peg | -
BILR_M16_GLCAASE: BILR M16 beta-glucuronidase | BILR M16 + H2O -> BILR 355 + D-glucuronate + H+ | cytosol | - | 1116100.3.2166_56.peg | -
BSN_GLC_GLCAASE: Bosentan Glucuronide beta-glucuronidase | Bosentan Glucuronide + H2O -> Bosentan + D-glucuronate + H+ | cytosol | - | 1116100.3.2166_56.peg | -
BZ_GLC_GLCAASE: Benzoic Acid Glucuronide beta-glucuronidase | Benzoic Acid Glucuronide + H2O -> benzoate + D-glucuronate + H+ | cytosol | - | 1116100.3.2166_56.peg | -
CAP_NRepp: Chloramphenicol Microbiota nitroreduction, periplasmatic | Chloramphenicol [periplasm] + H+ [cytosol] + NADPH [cytosol] <-> H2O [cytosol] + NADP+ [cytosol] + Nitrosochloramphenicol [periplasm] | several | - | - | -
CARIBUP_S_GLCAASE: S-carboxy ibuprofen beta-glucuronidase | S-carboxy ibuprofen glucuronide + H2O -> S-carboxy ibuprofen + D-glucuronate + H+ | cytosol | - | 1116100.3.2166_56.peg | -
CBZ_GLC_GLCAASE: Carbamazepine Glucuronide beta-glucuronidase | Carbamazepine Glucuronide + H2O -> Carbamazepine + D-glucuronate | cytosol | - | 1116100.3.2166_56.peg | -
CCOuqpp: Cytochrome Cbb3 oxidase (Ubiquinol), periplasmatic | 4 H+ [cytosol] + 0.5 O2 [cytosol] + Ubiquinol-8 [cytosol] -> H2O [cytosol] + 4 H+ [periplasm] + Ubiquinone-8 [cytosol] | several | - | - | -
CD6168_GLC_GLCAASE: CD6168 Glucuronide beta-glucuronidase | CD6168 Glucuronide + H2O -> CD6168 + D-glucuronate + 2 H+ | cytosol | - | 1116100.3.2166_56.peg | -
CHLPHNCL_GLC_GLCAASE: Chloramphenicol 3-Glucuronide beta-glucuronidase | Chloramphenicol 3-Glucuronide + H2O -> Chloramphenicol + D-glucuronate | cytosol | - | 1116100.3.2166_56.peg | -
CLCXB_C_GLC_GLCAASE: Carboxycelecoxib Glucuronide beta-glucuronidase | Carboxycelecoxib Glucuronide + H2O -> Carboxycelecoxib + D-glucuronate + H+ | cytosol | - | 1116100.3.2166_56.peg | -
CLCXB_GLC_GLCAASE: Celecoxib Glucuronide beta-glucuronidase | Celecoxib Glucuronide + H2O -> Celecoxib + D-glucuronate | cytosol | - | 1116100.3.2166_56.peg | -
CLOBI_GLC_GLCAASE: Clopidogrel Acyl-Beta-D-Glucuronide beta-glucuronidase | Clopidogrel Acyl-Beta-D-Glucuronide + H2O -> Clopidogrel Carboxylic Acid + D-glucuronate | cytosol | - | 1116100.3.2166_56.peg | -
CVM1GLUC_GLCAASE: cerivastatin-M1-glucuronide beta-glucuronidase | cerivastatin-M1-glucuronide + H2O -> cerivastatin-M1 + D-glucuronate | cytosol | - | 1116100.3.2166_56.peg | -
CVM23GLUC_GLCAASE: cerivastatin-M23-glucuronide beta-glucuronidase | cerivastatin-M23-glucuronide + H2O -> cerivastatin-M23 + D-glucuronate | cytosol | - | 1116100.3.2166_56.peg | -
CZP_NRepp: Clonazepam Microbiota nitroreduction, periplasmatic | Clonazepam [periplasm] + 3 H+ [cytosol] + 3 NADPH [cytosol] <-> 7-Aminoclonazepam [periplasm] + 2 H2O [cytosol] + 3 NADP+ [cytosol] | several | - | - | -
DAA_GLC_GLCAASE: Deaminated Amiodarone Glucuronide (M14) beta-glucuronidase | Deaminated Amiodarone Glucuronide (M14) + H2O -> Deaminated Amiodarone (M5) + D-glucuronate | cytosol | - | 1116100.3.2166_56.peg | -
DCF_GLC_GLCAASE: Diclofenac Acyl Glucuronide beta-glucuronidase | Diclofenac Acyl Glucuronide + H2O -> Diclofenac + D-glucuronate + H+ | cytosol | - | 1116100.3.2166_56.peg | -
DDEA_GLC_GLCAASE: Di-N-Desethylamiodarone Glucuronide Conjugate (DDEA_Glc) beta-glucuronidase | Di-N-Desethylamiodarone Glucuronide Conjugate (DDEA_Glc) + H2O -> Di-N-Desethylamiodarone (DDEA) + D-glucuronate | cytosol | - | 1116100.3.2166_56.peg | -
DES_ASTZL_GLC_GLCAASE: Desmethylastemozole Glucuronide beta-glucuronidase | Desmethylastemozole Glucuronide + H2O -> Desmethylastemizole + D-glucuronate | cytosol | - | 1116100.3.2166_56.peg | -
DIGOXIN_GLC_GLCAASE: Digoxin 16-Glucuronide beta-glucuronidase | Digoxin 16-Glucuronide + H2O -> Digoxin + D-glucuronate + H+ | cytosol | - | 1116100.3.2166_56.peg | -
DLB_GLC_GLCAASE: Deleobuvir Glucuronide beta-glucuronidase | Deleobuvir Glucuronide + H2O -> Deleobuvir + D-glucuronate + 2 H+ | cytosol | - | 1116100.3.2166_56.peg | -
DNPZ_M11_GLCAASE: Donepezil Metabolite M11 beta-glucuronidase | Donepezil Metabolite M11 + H2O -> 6-O-Desmethyldonepezil + D-glucuronate | cytosol | - | 1116100.3.2166_56.peg | -
DNPZ_M12_GLCAASE: Donepezil Metabolite M12 beta-glucuronidase | Donepezil Metabolite M12 + H2O -> 5-O-Desmethyl Donepezil + D-glucuronate | cytosol | - | 1116100.3.2166_56.peg | -
DNPZ_M13_GLCAASE: Donepezil Metabolite M13 beta-glucuronidase | Donepezil Metabolite M13 + H2O -> Donepezil Metabolite M9 + D-glucuronate | cytosol | - | 1116100.3.2166_56.peg | -
DNPZ_M14_GLCAASE: Donepezil Metabolite M14 beta-glucuronidase | Donepezil Metabolite M14 + H2O -> Donepezil Metabolite M9 + D-glucuronate | cytosol | - | 1116100.3.2166_56.peg | -
DOH_ETR_GLC_GLCAASE: Etravarine Dihydroxylated Glucuronide beta-glucuronidase | Etravarine Dihydroxylated Glucuronide + H2O -> Etravarine Dihydroxylated (M4, M5, M6) + D-glucuronate + H+ | cytosol | - | 1116100.3.2166_56.peg | -
DOH_VCZ_GLC_GLCAASE: Dihydroxyvoriconazole Glucuronide beta-glucuronidase | Dihydroxyvoriconazole Glucuronide + H2O -> Dihydroxyvoriconazole + D-glucuronate + H+ | cytosol | - | 1116100.3.2166_56.peg | -
DXO_GLC_GLCAASE: Dextrorphan O-Glucuronide beta-glucuronidase | Dextrorphan O-Glucuronide + H2O -> Dextrorphan + D-glucuronate + H+ | cytosol | - | 1116100.3.2166_56.peg | -
EFV_GLC_GLCAASE: Efavirenz Glucuronide beta-glucuronidase | Efavirenz Glucuronide + H2O -> Efavirenz + D-glucuronate + H+ | cytosol | - | 1116100.3.2166_56.peg | -
ELTR_GLC_GLCAASE: Eltrombopag Glucuronide (M2) beta-glucuronidase | Eltrombopag Glucuronide (M2) + H2O -> Eltrombopag + D-glucuronate + H+ | cytosol | - | 1116100.3.2166_56.peg | -
ELTR_M4_GLCAASE: Eltrombopag M4 (Glucuronide Conjugate) beta-glucuronidase | Eltrombopag M4 (Glucuronide Conjugate) + H2O -> D-glucuronate + H+ + Sb_Y (Intermediate Of M4) | cytosol | - | 1116100.3.2166_56.peg | -
ESTRADIOLGLC_GLCAASE: Estradiol-17-glucuronide beta-glucuronidase | 17beta-estradiol 3-glucosiduronic acid + H2O -> Estradiol c + D-glucuronate + H+ | cytosol | - | 1116100.3.2166_56.peg | -
ESTRIOLGLC_GLCAASE: Estriol-16-glucuronide beta-glucuronidase | 16-Glucuronide-estriol + H2O -> Estriol c + D-glucuronate + H+ | cytosol | - | 1116100.3.2166_56.peg | -
ESTRONEGLC_GLCAASE: Estrone-3-glucuronide beta-glucuronidase | estrone 3-glucosiduronic acid + H2O -> Estrone cytosol + D-glucuronate + H+ | cytosol | - | 1116100.3.2166_56.peg | -
EZTMB_GLC_GLCAASE: Ezetimibe Glucuronide beta-glucuronidase | Ezetimibe Glucuronide + H2O -> Ezetimibe + D-glucuronate | cytosol | - | 1116100.3.2166_56.peg | -
FCSND: Cytosine Deaminase (5-Fluorocytosine) | 5-Fluorocytosine + H2O + H+ -> 5-Fluorouracil + Ammonium | cytosol | - | 1116100.3.666.peg | -
FCSNDepp: Cytosine Deaminase (5-Fluorocytosine), periplasmatic | 5-Fluorocytosine + H2O + H+ -> 5-Fluorouracil + Ammonium | periplasm | - | - | -
FVSGLUC_GLCAASE: fluvstatin-glucuronide beta-glucuronidase | fluvstatin-glucuronide + H2O -> fluvastatin + D-glucuronate | cytosol | - | 1116100.3.2166_56.peg | -
FVSTETGLU_GLCAASE: des-isopropyl-dihydro-fluvastatin-tetranor-glucuronide beta-glucuronidase | des-isopropyl-dihydro-fluvastatin-tetranor-glucuronide + H2O -> des-isopropyl-dihydro-fluvastatin-tetranor + D-glucuronate | cytosol | - | 1116100.3.2166_56.peg | -
GLTMN_GLC_GLCAASE: Galantamine Glucuronide beta-glucuronidase | Galantamine Glucuronide + H2O -> D-glucuronate + Galantamine | cytosol | - | 1116100.3.2166_56.peg | -
GMFL_GLC_GLCAASE: Gemfibrozil 1-O-Beta-Glucuronide beta-glucuronidase | Gemfibrozil 1-O-Beta-Glucuronide + H2O -> D-glucuronate + Gemfibrozil + H+ | cytosol | - | 1116100.3.2166_56.peg | -
GMFL_MIII_GLC_GLCAASE: M3 Glucuronide beta-glucuronidase | M3 Glucuronide + H2O -> D-glucuronate + Gemfibrozil M3 (Benzoic Acid Metabolite) + H+ | cytosol | - | 1116100.3.2166_56.peg | -
GMFL_MII_GLC_GLCAASE: M2 Glucuronide beta-glucuronidase | M2 Glucuronide + H2O -> D-glucuronate + Gemfibrozil M2 (Benzyl Alcohol Metabolite) + H+ | cytosol | - | 1116100.3.2166_56.peg | -
GMFL_MI_GLC_GLCAASE: M1 Glucuronide beta-glucuronidase | M1 Glucuronide + H2O -> D-glucuronate + Gemfibrozil M1 (4-Ring Hydroxylated Metabolite) + H+ | cytosol | - | 1116100.3.2166_56.peg | -
GTACMP_GLCAASE: glucuronide-thiomethyl-acetaminophen conjugate beta-glucuronidase | glucuronide-thiomethyl-acetaminophen conjugate + H2O -> D-glucuronate + thiomethyl-conjugate-acetaminophen | cytosol | - | 1116100.3.2166_56.peg | -
HKtpp: H+/K+ Gastric/Non-Gastric P-ATPase And ABC ATPase, periplasmatic | ATP [cytosol] + H2O [cytosol] + potassium [periplasm] -> ADP [cytosol] + H+ [periplasm] + potassium [cytosol] + phosphate [cytosol] | several | 3.6.3.10, 3.6.3.12 | - | -
HST_37_DIGLC_GLCAASE: Hesperetin 3 7-Diglucuronide beta-glucuronidase | H2O + Hesperetin 3,7-Diglucuronide -> D-glucuronate + Hesperetin 7-O-Glucuronide (Aglycone Of Hesperidin) | cytosol | - | 1116100.3.2166_56.peg | -
HST_7_GLC_GLCAASE: Hesperetin 7-O-Glucuronide (Aglycone Of Hesperidin) beta-glucuronidase | H2O + Hesperetin 7-O-Glucuronide (Aglycone Of Hesperidin) -> D-glucuronate + Hesperetin | cytosol | - | 1116100.3.2166_56.peg | -
HST_37_DIGLC_GLCAASE2: Hesperetin 3 7-Diglucuronide beta-glucuronidase | H2O + Hesperetin 3,7-Diglucuronide -> D-glucuronate + Hesperetin 3-O-Glucuronide (Aglycone Of Hesperidin) | cytosol | - | 1116100.3.2166_56.peg | -
HST_3_GLC_GLCAASE: Hesperetin 3-O-Glucuronide (Aglycone Of Hesperidin) beta-glucuronidase | H2O + Hesperetin 3-O-Glucuronide (Aglycone Of Hesperidin) -> D-glucuronate + Hesperetin | cytosol | - | 1116100.3.2166_56.peg | -
HST_3GLC_7S_GLCAASE: Hesperetin 3-O-Glucuronide 7-Sulfate beta-glucuronidase | H2O + Hesperetin 3-O-Glucuronide 7-Sulfate -> D-glucuronate + H+ + Hesperetin 7-O-Sulfate | cytosol | - | 1116100.3.2166_56.peg | -
HST_7GLC_3S_GLCAASE: Hesperetin 7-O-Glucuronide 3-Sulfate beta-glucuronidase | H2O + Hesperetin 7-O-Glucuronide 3-Sulfate -> D-glucuronate + H+ + Hesperetin 3-O-Sulfate | cytosol | - | 1116100.3.2166_56.peg | -
IBUPGLUC_GLCAASE: ibuprofen acyl glucuronide beta-glucuronidase | H2O + ibuprofen acyl glucuronide -> D-glucuronate + H+ + ibuprofen-S | cytosol | - | 1116100.3.2166_56.peg | -
IMN_GLC_GLCAASE: Indomethacin Glucuronide beta-glucuronidase | H2O + Indomethacin Glucuronide -> D-glucuronate + H+ + Indomethacin | cytosol | - | 1116100.3.2166_56.peg | -
INV_M1_GLCAASE: Indanyl Glucuronide M1 beta-glucuronidase | H2O + Indanyl Glucuronide M1 -> D-glucuronate + H+ + Indinavir | cytosol | - | 1116100.3.2166_56.peg | -
ISNZDAc: 5-aminosalicylic acid acetylation | Acetyl-CoA + Isoniazid <-> N-Acetylisoniazid + CoA | cytosol | - | 1116100.3.1971_48.peg | -
ISOSORBIDE_5MN_GLC_GLCAASE: Isosorbide 5-Mononitrate 2-Beta-D-Glucuronide beta-glucuronidase | H2O + Isosorbide 5-Mononitrate 2-Beta-D-Glucuronide -> D-glucuronate + Isosorbide 5-Mononitrate | cytosol | - | 1116100.3.2166_56.peg | -
KPROFEN_GLC_GLCAASE: Ketoprofen Glucuronide beta-glucuronidase | H2O + Ketoprofen Glucuronide -> D-glucuronate + H+ + Ketoprofen (2-(3-Benzoylphenyl)Propionic Acid) | cytosol | - | 1116100.3.2166_56.peg | -
LSTN1GLUC_GLCAASE: Losartan-N1-glucuronide beta-glucuronidase | H2O + Losartan-N1-glucuronide -> D-glucuronate + H+ + Losartan | cytosol | - | 1116100.3.2166_56.peg | -
LSTNM4_GLCAASE: Losartan-M4 (glucuronide derivative) beta-glucuronidase | H2O + Losartan-M4 (glucuronide derivative) -> D-glucuronate + H+ + Losartan-E3174/ losartan-M6 | cytosol | - | 1116100.3.2166_56.peg | -
LSTNM7_GLCAASE: Losartan-N2-glucuronide / Losartan-M7 beta-glucuronidase | H2O + Losartan-N2-glucuronide / Losartan-M7 -> D-glucuronate + H+ + Losartan | cytosol | - | 1116100.3.2166_56.peg | -
MDZGLC_GLCAASE: Midazolam-glucuronide beta-glucuronidase | H2O + Midazolam-Glucuronide -> D-glucuronate + H+ + Midazolam | cytosol | - | 1116100.3.2166_56.peg | -
MDZ_GLC_GLCAASE: Midazolam Glucuronide beta-glucuronidase | H2O + Midazolam Glucuronide -> D-glucuronate + Midazolam | cytosol | - | 1116100.3.2166_56.peg | -
MISO_GLC_GLCAASE: Misonidazole Glucuronide beta-glucuronidase | H2O + Misonidazole Glucuronide -> D-glucuronate + Misonidazole | cytosol | - | 1116100.3.2166_56.peg | -
MRPHN_3GLC_GLCAASE: Morphine 3-Glucuronide beta-glucuronidase | H2O + Morphine 3-Glucuronide -> D-glucuronate + H+ + Morphine | cytosol | - | 1116100.3.2166_56.peg | -
MRPHN_6GLC_GLCAASE: Morphine 6-Glucuronide beta-glucuronidase | H2O + Morphine 6-Glucuronide -> D-glucuronate + H+ + Morphine | cytosol | - | 1116100.3.2166_56.peg | -
MTZ_GLC_GLCAASE: Metronidazole Beta-D-Glucuronide beta-glucuronidase | H2O + Metronidazole Beta-D-Glucuronide -> D-glucuronate + Metronidazole | cytosol | - | 1116100.3.2166_56.peg | -
NSLDP_M5_GLC_GLCAASE: Nisoldipine (M5) Glucuronide beta-glucuronidase | H2O + Nisoldipine (M5) Glucuronide -> D-glucuronate + H+ + Nisoldipine (M5) | cytosol | - | 1116100.3.2166_56.peg | -
NVERP_GLC_GLCAASE: Norverapamil Glucuronide beta-glucuronidase | H2O + H+ + Norverapamil Glucuronide -> D-glucuronate + Norverapamil | cytosol | - | 1116100.3.2166_56.peg | -
NVERPtepp: beta-glucuronidase reaction product export Norverapamil, periplasmatic | Norverapamil [cytosol] -> Norverapamil [periplasm] | several | - | - | -
NZP_NRepp: Nitrazepam Microbiota nitroreduction, periplasmatic | 3 H+ [periplasm] + 3 NADPH [cytosol] + Nitrazepam, Benzalin, Neozepam [periplasm] <-> 7-Amino Nitrozepam [periplasm] + 2 H2O [periplasm] + 3 NADP+ [cytosol] | several | - | - | -
N_OH_PHTN_GLC_GLCAASE: N-Hydroxylated Phenacetin Glucuronide beta-glucuronidase | N-Hydroxylated Phenacetin Glucuronide + H2O -> N-Hydroxylated Phenacetin + D-glucuronate | cytosol | - | 1116100.3.2166_56.peg | -
ODSM_EGLTMN_GLC_GLCAASE: O-Desmethylepigalantamine Glucuronide beta-glucuronidase | H2O + O-Desmethylepigalantamine Glucuronide -> D-glucuronate + O-Desmethylepigalantamine | cytosol | - | 1116100.3.2166_56.peg | -
ODSM_GLTMN_GLC_GLCAASE: O-Desmethylgalantamine Glucuronide beta-glucuronidase | H2O + O-Desmethylgalantamine Glucuronide -> D-glucuronate + O-Desmethylgalantamine | cytosol | - | 1116100.3.2166_56.peg | -
OH_ETR_GLC_GLCAASE: Etravarine Monohydroxylated Glucuronide (M7) beta-glucuronidase | H2O + Etravarine Monohydroxylated Glucuronide (M7) -> D-glucuronate + H+ + Etravarine Monohydroxylated (M1, M2, M3) | cytosol | - | 1116100.3.2166_56.peg | -
OH_PBL_GLC_GLCAASE: Phenobarbital O-Glucuronide beta-glucuronidase | H2O + Phenobarbital O-Glucuronide -> D-glucuronate + P-Hydroxyphenobarbital | cytosol | - | 1116100.3.2166_56.peg | -
PHPPA_GLC_GLCAASE: 3-(3-Hydroxyphenyl)Propionate Glucuronide beta-glucuronidase | H2O + 3-(3-Hydroxyphenyl)Propionate Glucuronide -> D-glucuronate + p-hydroxyphenylpropionic acid | cytosol | - | 1116100.3.2166_56.peg | -
PHTN_GLC_GLCAASE: Phenacetin Glucuronide beta-glucuronidase | H2O + Phenacetin Glucuronide -> N-Hydroxylated Phenacetin + D-glucuronate | cytosol | - | 1116100.3.2166_56.peg | -
PROB_GLC_GLCAASE: Probenecid Acyl Beta-D-Glucuronide beta-glucuronidase | H2O + Probenecid Acyl Beta-D-Glucuronide -> D-glucuronate + H+ + Probenecid | cytosol | - | 1116100.3.2166_56.peg | -
PRONT_GLC_GLCAASE: Prontosil Glucuronide beta-glucuronidase | H2O + Prontosil Glucuronide -> D-glucuronate + Prontosil | cytosol | - | 1116100.3.2166_56.peg | -
PROPL_GLC_GLCAASE: Propranolol Glucuronide beta-glucuronidase | H2O + Propranolol Glucuronide -> D-glucuronate + Propranolol | cytosol | - | 1116100.3.2166_56.peg | -
PRX_MII_GLC_GLCAASE: Paroxetine Mii Glucuronide beta-glucuronidase | H2O + Paroxetine Mii Glucuronide -> D-glucuronate + H+ + Paroxetine Mii | cytosol | - | 1116100.3.2166_56.peg | -
PRX_MI_GLC_GLCAASE: Paroxetine Mi Glucuronide beta-glucuronidase | H2O + Paroxetine Mi Glucuronide -> D-glucuronate + H+ + Paroxetine Mi | cytosol | - | 1116100.3.2166_56.peg | -
PTVSTGLUC_GLCAASE: pitavastatin-glucuronide beta-glucuronidase | 2 H2O + pitavastatin-glucuronide -> 2 D-glucuronate + 2 H+ + pitavastatin | cytosol | - | 1116100.3.2166_56.peg | -
PVSGLUC_GLCAASE: pravastatin glucuronide beta-glucuronidase | H2O + pravastatin glucuronide -> D-glucuronate + pravastatin | cytosol | - | 1116100.3.2166_56.peg | -
R406_GLC_GLCAASE: Lactam N-Glucuronide Of R406 beta-glucuronidase | H2O + Lactam N-Glucuronide Of R406 -> D-glucuronate + H+ + R406 | cytosol | - | 1116100.3.2166_56.peg | -
R529_GLC_GLCAASE: Glucuronide R529 beta-glucuronidase | H2O + Glucuronide R529 -> D-glucuronate + H+ + R529 | cytosol | - | 1116100.3.2166_56.peg | -
REGFNB_GLC_GLCAASE: Regorafenib-glucuronide beta-glucuronidase | H2O + regorafenib-N-ß-glucuronide -> D-glucuronate + H+ + Regorafenib | cytosol | - | 1116100.3.2166_56.peg | -
REP_GLC_GLCAASE: Repaglinide Acyl-Beta-D-Glucuronide beta-glucuronidase | H2O + Repaglinide Acyl-Beta-D-Glucuronide -> D-glucuronate + H+ + Repaglinide | cytosol | - | 1116100.3.2166_56.peg | -
RPN_104557_CB_GLC_GLCAASE: SKF 104557 Carbamyl Glucuronide beta-glucuronidase | H2O + SKF 104557 Carbamyl Glucuronide -> CO2 + D-glucuronate + H+ + SKF 104557 (N-Despropyl Ropinirole) | cytosol | - | 1116100.3.2166_56.peg | -
RPN_96990_GLC_GLCAASE: SKF 96990 Glucuronide beta-glucuronidase | H2O + SKF 96990 Glucuronide -> D-glucuronate + SKF 96990 | cytosol | - | 1116100.3.2166_56.peg | -
RPN_OH_GLC_GLCAASE: SKF 89124 Glucuronide beta-glucuronidase | H2O + SKF 89124 Glucuronide -> D-glucuronate + Hydroxy Ropinirole | cytosol | - | 1116100.3.2166_56.peg | -
RSVGLUC_GLCAASE: rosuvastatin-glucuronide beta-glucuronidase | 2 H2O + rosuvastatin-glucuronide -> 2 D-glucuronate + 2 H+ + rosuvastatin | cytosol | - | 1116100.3.2166_56.peg | -
R_6OH_WARF_GLC_GLCAASE: R-6-Hydroxywarfarin Glucuronate beta-glucuronidase | R-6-Hydroxywarfarin Glucuronate + H2O -> R-6-Hydroxywarfarin + D-glucuronate + 2 H+ | cytosol | - | 1116100.3.2166_56.peg | -
R_7OH_WARF_GLC_GLCAASE: R-7-Hydroxy Warfarin Glucuronate beta-glucuronidase | R-7-Hydroxy Warfarin Glucuronate + H2O -> R-7-Hydroxywarfarin + D-glucuronate + 2 H+ | cytosol | - | 1116100.3.2166_56.peg | -
R_8OH_WARF_GLC_GLCAASE: R-8-Hydroxywarfarin Glucuronate beta-glucuronidase | R-8-Hydroxywarfarin Glucuronate + H2O -> R-8-Hydroxywarfarin + D-glucuronate + 2 H+ | cytosol | - | 1116100.3.2166_56.peg | -
SCH_488128_GLCAASE: SCH 488128 beta-glucuronidase | H2O + SCH 488128 -> Ezetimibe + D-glucuronate | cytosol | - | 1116100.3.2166_56.peg | -
SCH_57871_GLC_GLCAASE: SCH 57871 Glucuronide beta-glucuronidase | H2O + SCH 57871 Glucuronide -> D-glucuronate + SCH 57871 | cytosol | - | 1116100.3.2166_56.peg | -
SELRdmqpp: Selenate reductase (2-demethylmenaquinone), periplasmatic | 2-Demethylmenaquinol 8 [cytosol] + selenate [periplasm] -> 2-Demethylmenaquinone 8 [cytosol] + H2O [periplasm] + selenite [periplasm] | several | - | - | -
SELRmqpp: Selenate reductase (Menaquinol), periplasmatic | Menaquinol 8 [cytosol] + selenate [periplasm] -> H2O [periplasm] + Menaquinone 8 [cytosol] + selenite [periplasm] | several | - | - | -
SFND_1689_GLC_GLCAASE: Nw 1689 Acyl Glucuronide beta-glucuronidase | H2O + Nw 1689 Acyl Glucuronide -> D-glucuronate + H+ + Nw 1689 (N-Dealkylated Safinamide) | cytosol | - | 1116100.3.2166_56.peg | -
SFTZ_GLC_GLCAASE: Sulfathiazole Glucuronide beta-glucuronidase | H2O + Sulfathiazole Glucuronide -> D-glucuronate + Sulfathiazole | cytosol | - | 1116100.3.2166_56.peg | -
SIMVGLUC_GLCAASE: simvastatin-acyl-glucuronide beta-glucuronidase | H2O + simvastatin-acyl-glucuronide -> D-glucuronate + H+ + simvastatin dihydroxy acid form | cytosol | - | 1116100.3.2166_56.peg | -
SMAP_GLC_GLCAASE: 2-Sulfamoylacetylphenol Glucuronide beta-glucuronidase | H2O + 2-Sulfamoylacetylphenol Glucuronide -> D-glucuronate + H+ + 2-Sulfamoylacetylphenol | cytosol | - | 1116100.3.2166_56.peg | -
SN38G_GLCAASE: SN38 glucuronide beta-glucuronidase | H2O + SN38 glucuronide -> D-glucuronate + H+ + SN-38 | cytosol | - | 1116100.3.2166_56.peg | -
SPZ_GLC_GLCAASE: Sulfinpyrazone Glucuronide beta-glucuronidase | H2O + Sulfinpyrazone Glucuronide -> D-glucuronate + Sulfinpyrazone | cytosol | - | 1116100.3.2166_56.peg | -
SPZ_SFN_GLC_GLCAASE: Sulfinpyrazone Sulfone Glucuronide beta-glucuronidase | H2O + Sulfinpyrazone Sulfone Glucuronide -> D-glucuronate + Sulfinpyrazone Sulfone | cytosol | - | 1116100.3.2166_56.peg | -
STG_M3_GLCAASE: Sitagliptin M3 (Ether Glucuronide Conjugate Of A Hydroxylated Derivative) beta-glucuronidase | H2O + Sitagliptin M3 (Ether Glucuronide Conjugate Of A Hydroxylated Derivative) -> D-glucuronate + Sitagliptin | cytosol | - | 1116100.3.2166_56.peg | -
STG_M4_GLCAASE: Sitagliptin M4 (N-Carbomyl Glucuronide Conjugate) beta-glucuronidase | H2O + H+ + Sitagliptin M4 (N-Carbomyl Glucuronide Conjugate) -> CO2 + D-glucuronate + Sitagliptin | cytosol | - | 1116100.3.2166_56.peg | -
S_4OH_WARF_GLC_GLCAASE: S-4-Hydroxywarfarin Glucuronate beta-glucuronidase | S-4-Hydroxywarfarin Glucuronate + H2O -> S-4-Hydroxywarfarin + D-glucuronate + 2 H+ | cytosol | - | 1116100.3.2166_56.peg | -
S_6OH_WARF_GLC_GLCAASE: S-6-Hydroxywarfarin Glucuronate beta-glucuronidase | S-6-Hydroxywarfarin Glucuronate + H2O -> S-6-Hydroxywarfarin + D-glucuronate + 2 H+ | cytosol | - | 1116100.3.2166_56.peg | -
TAT_GLCAASE: N-(2-Methyl-3-Chlorophenyl)-Anthranilic Acid beta-glucuronidase | H2O + N-(2-Methyl-3-Chlorophenyl)-Anthranilic Acid -> D-glucuronate + H+ + Tolfenamic Acid | cytosol | - | 1116100.3.2166_56.peg | -
TGZ_GLC_GLCAASE: Troglitazone Glucuronide beta-glucuronidase | H2O + Troglitazone Glucuronide -> D-glucuronate + Troglitazone | cytosol | - | 1116100.3.2166_56.peg | -
THD2pp: NAD(P) transhydrogenase, periplasmatic | 2 H+ [periplasm] + NADH [cytosol] + NADP+ [cytosol] -> 2 H+ [cytosol] + NAD+ [cytosol] + NADPH [cytosol] | several | 1.6.1.1 | - | -
TLF_A_M1_GLCAASE: N-(2-Hydroxymethyl-3-Chlorophenyl)-Anthranilic Acid beta-glucuronidase | H2O + N-(2-Hydroxymethyl-3-Chlorophenyl)-Anthranilic Acid -> D-glucuronate + H+ + Tolfenamic Acid 2 | cytosol | - | 1116100.3.2166_56.peg | -
TLF_A_M2_GLCAASE: N-(2-Hydroxymethyl-3-Chloro-4-Hydroxyphenyl)-Anthranilic Acid beta-glucuronidase | H2O + N-(2-Hydroxymethyl-3-Chloro-4-Hydroxyphenyl)-Anthranilic Acid -> D-glucuronate + H+ + Tolfenamic Acid 2A | cytosol | - | 1116100.3.2166_56.peg | -
TLF_A_M3_GLCAASE: N-(2-Formyl-3-Chlorophenyl) Anthranilic Acid beta-glucuronidase | H2O + N-(2-Formyl-3-Chlorophenyl) Anthranilic Acid -> D-glucuronate + H+ + Tolfenamic Acid 3 | cytosol | - | 1116100.3.2166_56.peg | -
TLF_A_M4A_GLCAASE: Tolfenamic Acid M4A beta-glucuronidase | H2O + Tolfenamic Acid M4A -> D-glucuronate + H+ + Tolfenamic Acid 1A | cytosol | - | 1116100.3.2166_56.peg | -
TLF_A_M4_GLCAASE: N-(2-Methyl-3- Chloro-4-Hydroxyphenyl)-Anthranilic Acid beta-glucuronidase | H2O + N-(2-Methyl-3- Chloro-4-Hydroxyphenyl)-Anthranilic Acid -> D-glucuronate + H+ + Tolfenamic Acid 1A | cytosol | - | 1116100.3.2166_56.peg | -
TLF_A_M5A_GLCAASE: Tolfenamic Acid M5A beta-glucuronidase | H2O + Tolfenamic Acid M5A -> D-glucuronate + Tolfenamic Acid 1B | cytosol | - | 1116100.3.2166_56.peg | -
TLF_A_M5B_GLCAASE: Tolfenamic Acid M5B beta-glucuronidase | H2O + Tolfenamic Acid M5B -> D-glucuronate + N-(2-Methyl-3-Chloro-5-Hydroxyphenyl)-Anthranilic Acid | cytosol | - | 1116100.3.2166_56.peg | -
TLF_A_M5_GLCAASE: N-(2-Methyl-3-Chloro-5-Hydroxyphenyl)-Anthranilic Acid beta-glucuronidase | H2O + N-(2-Methyl-3-Chloro-5-Hydroxyphenyl)-Anthranilic Acid -> D-glucuronate + H+ + Tolfenamic Acid 1B | cytosol | - | 1116100.3.2166_56.peg | -
TLF_A_M6_GLCAASE: N-(2-Carboxy-3-Chlorophenyl)-Anthranilic Acid beta-glucuronidase | H2O + N-(2-Carboxy-3-Chlorophenyl)-Anthranilic Acid -> D-glucuronate + H+ + Tolfenamic Acid 4 | cytosol | - | 1116100.3.2166_56.peg | -
TLF_A_M9_GLCAASE: N-(2-Methyl-3-Chloro-4-Metoxyphenyl)-Anthranilic Acid beta-glucuronidase | H2O + N-(2-Methyl-3-Chloro-4-Metoxyphenyl)-Anthranilic Acid -> D-glucuronate + H+ + Tolfenamic Acid 1X | cytosol | - | 1116100.3.2166_56.peg | -
TLMS_GLC_GLCAASE: Telmisartan Glucuronide beta-glucuronidase | H2O + Telmisartan Glucuronide -> D-glucuronate + H+ + Telmisartan | cytosol | - | 1116100.3.2166_56.peg | -
TOLCP_AC_GLC_GLCAASE: Tolcapone N-Acetyl Amino Glucuronide beta-glucuronidase | H2O + Tolcapone N-Acetyl Amino Glucuronide -> D-glucuronate + Tolcapone N-Acetyl Amino Metabolite | cytosol | - | 1116100.3.2166_56.peg | -
TOLCP_AM_GLC_GLCAASE: Tolcapone Amine Glucuronide beta-glucuronidase | H2O + Tolcapone Amine Glucuronide -> D-glucuronate + Tolcapone Amine Derivative | cytosol | - | 1116100.3.2166_56.peg | -
TOLCP_GLC_GLCAASE: Tolcapone 3-Beta-D-Glucuronide beta-glucuronidase | H2O + Tolcapone 3-Beta-D-Glucuronide -> D-glucuronate + Tolcapone | cytosol | - | 1116100.3.2166_56.peg | -
TPNO_1GLC_4G_GLCAASE: Tempol 1-O-Glucuronide And 4-O-Glucoside beta-glucuronidase | H2O + Tempol 1-O-Glucuronide And 4-O-Glucoside -> D-glucuronate + H+ + Tempol 4-O-Glucoside | cytosol | - | 1116100.3.2166_56.peg | -
TPNO_4GLC_GLCAASE: Tempol 4-O-Glucuronide beta-glucuronidase | H2O + Tempol 4-O-Glucuronide -> D-glucuronate + H+ + Tempol Hydroxylamine | cytosol | - | 1116100.3.2166_56.peg | -
TSACMGLUC_GLCAASE: thiomethyl-sulphoxide-acetaminophen-glucuronide beta-glucuronidase | H2O + thiomethyl-sulphoxide-acetaminophen-glucuronide -> D-glucuronate + thiomethyl-sulphoxide-conjugate-acetaminophen | cytosol | - | 1116100.3.2166_56.peg | -
ELTR_M3_GLCAASE: Eltrombopag M3 (Glucuronide Conjugate) beta-glucuronidase | 2 S-Adenosyl-L-homocysteine + Eltrombopag M3 (Glucuronide Conjugate) + 4 H+ + 2 NADH -> 2 S-Adenosyl-L-methionine + D-glucuronate + 2 NAD+ + Sb-611855 (Intermediate Of M3) | cytosol | - | 1116100.3.2166_56.peg | -
GLC3MEACP_GLCAASE: glucuronide-conjugate of 3-methoxy-acetaminophen beta-glucuronidase | S-Adenosyl-L-methionine + glucuronide-conjugate of 3-methoxy-acetaminophen + H2O -> 3-methoxy-acetaminophen + S-Adenosyl-L-homocysteine + D-glucuronate + H+ | cytosol | - | 1116100.3.2166_56.peg | -

Genes: 1116100.3.2166_56.peg, 1116100.3.2726_36.peg, 1116100.3.1971_48.peg, 1116100.3.666.peg